Aminoacyl-tRNA biosynthesis in Nocardia brasiliensis ATCC 700358
Subsystem of Path2Models BMID000000142082, a genome-scale metabolic model of Nocardia brasiliensis ATCC 700358. It holds 24 reactions and 37 genes.
The model assigns no subsystems; reactions are grouped by the KEGG pathway of their KEGG reaction, so a group may be only a fragment of its pathway. Arrows are two-way because the pipeline did not curate directions.

reaction | equation | compartment | EC | gene rule | PMID
10-Formyltetrahydrofolate:L-methionyl-tRNA N-formyltransferase | (6S)-5,6,7,8-tetrahydrofolate + N-formylmethionyl-tRNA(fMet) ⇌ 10-formyltetrahydrofolate(2-) + Met-tRNA(Met) | intracellular | 2.1.2.9 | O3I_004305 or O3I_028150 | -
L-Methionine:tRNAMet ligase (AMP-forming) | H(+) + diphosphate(3-) + AMP + Met-tRNA(Met) ⇌ ATP + L-methionine zwitterion + tRNA(Met) | intracellular | 6.1.1.10 | O3I_037105 | -
L-Cysteine:tRNA(Cys) ligase (AMP-forming) | H(+) + ATP + L-cysteine zwitterion + tRNA(Cys) ⇌ diphosphate(3-) + AMP + L-cysteinyl-tRNA(Cys) | intracellular | 6.1.1.16 | O3I_002470 | -
L-glutamate:tRNA(Glu) ligase (AMP-forming) | ATP + L-glutamate + tRNA(Glu) ⇌ diphosphate(3-) + AMP + L-glutamyl-tRNA(Glu) | intracellular | 6.1.1.17, 6.1.1.24 | O3I_001195 or O3I_031725 | -
Glu-tRNA(Gln):L-glutamine amido-ligase(ADP-forming) | H2O + ATP + L-glutamine zwitterion + L-glutamyl-tRNA(Glu) ⇌ 2 H(+) + ADP + L-glutamate + Gln-tRNA(Gln) + phosphate | intracellular | 6.3.5.7 | O3I_009930 or O3I_013730 or O3I_030455 or O3I_031940 or O3I_032050 or O3I_032055 | -
Asp-tRNA(Asn):L-glutamine amido-ligase (ADP-forming) | H2O + ATP + L-glutamine zwitterion + L-aspartyl-tRNA(Asn) ⇌ 2 H(+) + ADP + L-glutamate + Asn-tRNA(Asn) + phosphate | intracellular | 6.3.5.6 | O3I_009930 or O3I_013730 or O3I_030455 or O3I_031940 or O3I_032050 or O3I_032055 | -
L-Asparagine:tRNA(Asn) ligase (AMP-forming) | H(+) + diphosphate(3-) + AMP + Asn-tRNA(Asn) ⇌ L-asparagine zwitterion + ATP + tRNA(Asn) | intracellular | 6.1.1.22 | O3I_015455 | -
L-Aspartate:tRNAAsp ligase (AMP-forming) | ATP + L-aspartate(1-) + tRNA(Asn) ⇌ diphosphate(3-) + AMP + L-aspartyl-tRNA(Asn) | intracellular | 6.1.1.-, 6.1.1.23 | O3I_017205 | -
L-Aspartate:tRNA(Asp) ligase (AMP-forming) | ATP + L-aspartate(1-) + tRNA(Asp) ⇌ diphosphate(3-) + AMP + L-aspartyl-tRNA(Asn) | intracellular | 6.1.1.12, 6.1.1.23 | O3I_028495 or O3I_017205 | -
L-Isoleucine:tRNA(Ile) ligase (AMP-forming) | H(+) + diphosphate(3-) + AMP + L-isoleucyl-tRNA(Ile) ⇌ L-isoleucine zwitterion + ATP + tRNA(Ile) | intracellular | 6.1.1.5 | O3I_010475 or O3I_011775 | -
L-Histidine:tRNA(His) ligase (AMP-forming) | H(+) + diphosphate(3-) + AMP + L-histidyl-tRNA(His) ⇌ L-histidine zwitterion + ATP + tRNA(His) | intracellular | 6.1.1.21 | O3I_028550 | -
L-Phenylalanine:tRNA(Ala) ligase (AMP-forming) | H(+) + diphosphate(3-) + AMP + L-phenylalanyl-tRNA(Phe) ⇌ ATP + tRNA(Phe) + L-phenylalanine | intracellular | 6.1.1.20 | O3I_013115 or O3I_013120 or O3I_025590 | -
L-Arginine:tRNA(Arg) ligase (AMP-forming) | 2 H(+) + diphosphate(3-) + AMP + Arg-tRNA(Arg) ⇌ ATP + L-argininium(1+) + tRNA(Arg) | intracellular | 6.1.1.19 | O3I_006180 or O3I_014355 | -
glycine:tRNA(Gly) ligase (AMP-forming) | H(+) + diphosphate(3-) + AMP + glycyl-tRNA(Gly) ⇌ glycine + ATP + tRNA(Gly) | intracellular | 6.1.1.14 | O3I_009800 | -
L-Serine:tRNA(Ser) ligase (AMP-forming) | H(+) + diphosphate(3-) + AMP + L-seryl-tRNA(Ser) ⇌ ATP + L-serine + tRNA(Ser) | intracellular | 6.1.1.11 | O3I_000505 | -
L-serine:tRNASec ligase (AMP-forming) | H(+) + ATP + L-serine + tRNA(Sec) ⇌ diphosphate(3-) + AMP + L-seryl-tRNA(Sec) | intracellular | 6.1.1.11 | O3I_000505 | -
L-Valine:tRNAVal ligase (AMP-forming) | H(+) + diphosphate(3-) + AMP + L-valyl-tRNA(Val) ⇌ L-valine zwitterion + ATP + tRNA(Val) | intracellular | 6.1.1.9 | O3I_009010 | -
L-Alanine:tRNA(Ala) ligase (AMP-forming) | H(+) + diphosphate(3-) + AMP + Ala-tRNA(Ala) ⇌ ATP + L-alanine zwitterion + tRNA(Ala) | intracellular | 6.1.1.7 | O3I_028460 | -
L-Lysine:tRNALys ligase (AMP-forming) | H(+) + ATP + L-lysinium(1+) + MNXM95609 ⇌ diphosphate(3-) + AMP + L-lysyl-tRNA(Lys) | intracellular | 6.1.1.6 | O3I_000295 or O3I_002280 | -
L-Leucine:tRNA(Leu) ligase (AMP-forming) | H(+) + diphosphate(3-) + AMP + Leu-tRNA(Leu) ⇌ L-leucine zwitterion + ATP + tRNA(Leu) | intracellular | 6.1.1.4 | O3I_022715 or O3I_041080 | -
L-Threonine:tRNA(Thr) ligase (AMP-forming) | H(+) + diphosphate(3-) + AMP + L-threonyl-tRNA(Thr) ⇌ L-threonine zwitterion + ATP + tRNA(Thr) | intracellular | 6.1.1.3 | O3I_008100 or O3I_028950 | -
L-Tryptophan -tRNA(Trp) ligase (AMP-forming) | H(+) + diphosphate(3-) + AMP + L-tryptophyl-tRNA(Trp) ⇌ ATP + tRNA(Trp) + L-tryptophan zwitterion | intracellular | 6.1.1.2 | O3I_005310 | -
L-Tyrosine:tRNA(Tyr) ligase (AMP-forming) | H(+) + diphosphate(3-) + AMP + L-tyrosyl-tRNA(Tyr) ⇌ ATP + L-tyrosine zwitterion + tRNA(Tyr) | intracellular | 6.1.1.1 | O3I_010010 | -
L-proline:tRNA(Pro) ligase (AMP-forming) | H(+) + diphosphate(3-) + AMP + L-prolyl-tRNA(Pro) ⇌ L-proline + ATP + tRNA(Pro) | intracellular | 6.1.1.15 | O3I_027280 or O3I_030575 | -

Genes: O3I_004305, O3I_028150, O3I_001195, O3I_031725, O3I_010475, O3I_011775, O3I_015455, O3I_028550, O3I_013115, O3I_013120, O3I_025590, O3I_006180, O3I_014355, O3I_002470, O3I_009800, O3I_028495, O3I_017205, O3I_000505, O3I_037105, O3I_009010, O3I_028460, O3I_000295, O3I_002280, O3I_022715, O3I_041080, O3I_008100, O3I_028950, O3I_005310, O3I_010010, O3I_027280, O3I_030575, O3I_009930, O3I_013730, O3I_030455, O3I_031940, O3I_032050, O3I_032055